Sedoheptulose Bisphosphate Bypass (SMP0487667)

Organism: Parabacteroides johnsonii DSM 18315
Category: Metabolite Pathway / Metabolic
Propagated by homology from SMP0002110

Description
Sedoheptulose bisphospate bypass pathway demonstrates a series of reaction that form D-Erythrose 4-phosphate for pentose phosphate pathway and glycerone phosphate for glycolysis and pyruvate dehydrogenase pathway. D-Sedoheptulose 7-phosphate is obtained from pentose phosphate pathway, which later converted to sedoheptulose 1,7-bisphosphate via 6-phosphofructokinase-1. Fructose-bisphosphate aldolase class 2 catalyzes sedoheptulose 1,7-bisphosphate to form D-Erythrose 4-phosphate and pyruvate dehydrogenase.